One subsystem of Path2Models BMID000000141405, a genome-scale metabolic model of Acinetobacter baumannii (strain AYE): 11 reactions and 15 genes.
The model assigns no subsystems; reactions are grouped by the KEGG pathway of their KEGG reaction, so a group may be only a fragment of its pathway. Arrows are two-way because the pipeline did not curate directions.

1. Thiamin hydrolase, EC 3.5.99.2
   H2O + Thiamine <=> H(+) + 4-amino-5-hydroxymethyl-2-methylpyrimidine + 5-(2-hydroxyethyl)-4-methylthiazole  (intracellular)
   Genes: ABAYE0200

2. R03472
   4-amino-5-hydroxymethyl-2-methylpyrimidine <=> 5-amino-1-(5-phosphonato-D-ribosyl)imidazol-3-ium  (intracellular)
   Genes: ABAYE3518

3. ATP:4-amino-5-hydroxymethyl-2-methylpyrimidine 5-phosphotransferase, EC 2.7.1.49
   H(+) + ADP + 4-amino-2-methyl-5-phosphonatomethylpyrimidine(2-) <=> ATP + 4-amino-5-hydroxymethyl-2-methylpyrimidine  (intracellular)
   Genes: ABAYE2989

4. ATP:4-methyl-5-(2-hydroxyethyl)-thiazole 2-phosphotransferase, EC 2.7.1.50
   H(+) + ADP + 4-methyl-5-(2-phosphonatooxyethyl)thiazole(2-) <=> ATP + 5-(2-hydroxyethyl)-4-methylthiazole  (intracellular)
   Genes: ABAYE1466 or MetaCyc_GJXF_1431_MONOMER

5. glycine oxidase, EC 1.4.3.19
   2-iminoacetate <=> glycine  (intracellular)
   Genes: ABAYE2910

6. L-cysteine:[ThiI] sulfurtransferase, EC 2.8.1.7
   L-cysteine zwitterion + [Enzyme]-cysteine <=> L-alanine zwitterion + [Enzyme]-S-sulfanylcysteine  (intracellular)
   Genes: ABAYE2021 or ABAYE2250

7. ATP:4-amino-2-methyl-5-phosphomethylpyrimidine phosphotransferase, EC 2.7.4.7
   2-Methyl-4-amino-5-hydroxymethylpyrimidine diphosphate + ADP <=> ATP + 4-amino-2-methyl-5-phosphonatomethylpyrimidine(2-)  (intracellular)
   Genes: ABAYE2989 or MetaCyc_GJXF_2885_MONOMER

8. 2-methyl-4-amino-5-hydroxymethylpyrimidine-diphosphate:4-methyl-5-(2-phosphoethyl)-thiazole 2-methyl-4-aminopyridine-5-methenyltransferase, EC 2.5.1.3
   H(+) + 2-Methyl-4-amino-5-hydroxymethylpyrimidine diphosphate + 4-methyl-5-(2-phosphonatooxyethyl)thiazole(2-) <=> diphosphate(3-) + thiamine(1+) monophosphate(2-)  (intracellular)
   Genes: ABAYE1010 or MetaCyc_GJXF_995_MONOMER

9. ATP:thiamin-phosphate phosphotransferase, EC 2.7.4.16
   ATP + thiamine(1+) monophosphate(2-) <=> ADP + Thiamine diphosphate  (intracellular)
   Genes: ABAYE0093 or MetaCyc_GJXF_93_MONOMER

10. Thiamin diphosphate phosphohydrolase, EC 3.6.1.15
   H2O + Thiamine diphosphate <=> H(+) + thiamine(1+) monophosphate(2-) + phosphate  (intracellular)
   Genes: ABAYE0093

11. 1-Deoxy-D-xylulose-5-phosphate pyruvate-lyase (carboxylating), EC 2.2.1.7
   H(+) + pyruvate + D-glyceraldehyde 3-phosphate <=> CO(2) + 1-deoxy-D-xylulose 5-phosphate(2-)  (intracellular)
   Genes: ABAYE0381 or MetaCyc_GJXF_378_MONOMER

Genes: ABAYE0093, MetaCyc_GJXF_93_MONOMER, ABAYE0200, ABAYE2910, ABAYE2021, ABAYE2250, ABAYE3518, ABAYE1466, MetaCyc_GJXF_1431_MONOMER, ABAYE2989, MetaCyc_GJXF_2885_MONOMER, ABAYE1010, MetaCyc_GJXF_995_MONOMER, ABAYE0381, MetaCyc_GJXF_378_MONOMER

Subsystem: Thiamine metabolism